A KEGG organism pathway
Organism: Marinobacter shengliensis (Prokaryotes > Bacteria > other Gammaproteobacteria > Marinobacter) (part 1 of 2)
The steps and any description are KEGG's general ones. This genome's genes are matched to them by orthology.

Reaction sequence 1
(1) L-Glutamate => L-Glutamyl-tRNA(Glu). tRNA(Glu) + L-Glutamate + ATP <=> L-Glutamyl-tRNA(Glu) + Diphosphate + AMP (R05578, EC 6.1.1.17). Catalysed by glutamyl-tRNA synthetase: gltX (MAALD49_15330).
(2) L-Glutamyl-tRNA(Glu) => (S)-4-Amino-5-oxopentanoate. L-Glutamyl-tRNA(Glu) + NADPH + H+ <=> (S)-4-Amino-5-oxopentanoate + tRNA(Glu) + NADP+ (R04109, EC 1.2.1.70). Catalysed by glutamyl-tRNA reductase: hemA (MAALD49_09820).
(3) (S)-4-Amino-5-oxopentanoate => 5-Aminolevulinate. 5-Aminolevulinate <=> (S)-4-Amino-5-oxopentanoate (R02272, EC 5.4.3.8). Catalysed by glutamate-1-semialdehyde 2,1-aminomutase: hemL (MAALD49_06640).
(4) 5-Aminolevulinate => Porphobilinogen. 2 5-Aminolevulinate <=> Porphobilinogen + 2 H2O (R00036, EC 4.2.1.24). Catalysed by porphobilinogen synthase: hemB (MAALD49_35600).
(5) Porphobilinogen => Hydroxymethylbilane. 4 Porphobilinogen + H2O <=> Hydroxymethylbilane + 4 Ammonia (R00084, EC 2.5.1.61). Catalysed by hydroxymethylbilane synthase: hemC (MAALD49_05480).
(6) Hydroxymethylbilane => Uroporphyrinogen III. Hydroxymethylbilane <=> Uroporphyrinogen III + H2O (R03165, EC 4.2.1.75). Catalysed by uroporphyrinogen-III synthase: hemD (MAALD49_05470).
(7) Uroporphyrinogen III => Coproporphyrinogen III. Uroporphyrinogen III <=> Coproporphyrinogen III + 4 CO2 (R03197, EC 4.1.1.37). Catalysed by uroporphyrinogen decarboxylase: hemE (MAALD49_08210).
(8) Coproporphyrinogen III => Protoporphyrinogen IX. Coproporphyrinogen III + Oxygen <=> Protoporphyrinogen IX + 2 CO2 + 2 H2O (R03220, EC 1.3.3.3). Catalysed by coproporphyrinogen III oxidase: hemF (MAALD49_00350). Alternatively: Coproporphyrinogen III + 2 S-Adenosyl-L-methionine <=> Protoporphyrinogen IX + 2 CO2 + 2 L-Methionine + 2 5'-Deoxyadenosine (R06895, EC 1.3.98.3). Catalysed by oxygen-independent coproporphyrinogen III oxidase: hemN (MAALD49_31140).
(9) Protoporphyrinogen IX => Protoporphyrin. Protoporphyrinogen IX + 3 Acceptor <=> Protoporphyrin + 3 Reduced acceptor (R12605, EC 1.3.99.-). Catalysed by protoporphyrinogen IX oxidase: MAALD49_06670.
(10) Protoporphyrin => Heme. Protoporphyrin + Fe2+ <=> Heme + 2 H+ (R00310, EC 4.98.1.1). Catalysed by protoporphyrin/coproporphyrin ferrochelatase: hemH2 (MAALD49_19500).

Reaction sequence 2
(1) Cob(II)yrinate a,c diamide => Adenosyl cobyrinate a,c diamide. 2 ATP + 2 Cob(II)yrinate a,c diamide + [Reduced NADPH---hemoprotein reductase] <=> 2 Triphosphate + 2 Adenosyl cobyrinate a,c diamide + [Oxidized NADPH---hemoprotein reductase] (R12184, EC 2.5.1.17). Catalysed by cob(I)alamin adenosyltransferase: MAALD49_23670; cob(I)alamin adenosyltransferase: cobO (MAALD49_02360).
(2) Adenosyl cobyrinate a,c diamide => Adenosyl cobyrinate hexaamide. Adenosyl cobyrinate a,c diamide + 4 L-Glutamine + 4 ATP + 4 H2O <=> Adenosyl cobyrinate hexaamide + 4 L-Glutamate + 4 Orthophosphate + 4 ADP (R05225, EC 6.3.5.10). Catalysed by adenosylcobyric acid synthase: cobQ (MAALD49_02370).
(3) Adenosyl cobyrinate hexaamide => Adenosyl cobinamide. ATP + Adenosyl cobyrinate hexaamide + (R)-1-Aminopropan-2-ol <=> ADP + Orthophosphate + Adenosyl cobinamide (R07302, EC 6.3.1.10). Catalysed by cobalamin biosynthesis protein CobC: cobC (MAALD49_02300); adenosylcobinamide-phosphate synthase: cobD (MAALD49_02290).
(4) Adenosyl cobinamide => Adenosyl cobinamide phosphate. Adenosyl cobinamide + ATP <=> Adenosyl cobinamide phosphate + ADP (R05221, EC 2.7.1.156). Catalysed by adenosylcobinamide kinase / adenosylcobinamide-phosphate guanylyltransferase: cobU (MAALD49_02260). Alternatively: Adenosyl cobinamide + GTP <=> Adenosyl cobinamide phosphate + GDP (R06558, EC 2.7.1.156). Catalysed by adenosylcobinamide kinase / adenosylcobinamide-phosphate guanylyltransferase: cobU.
  Alternative to steps 3-4: Adenosyl cobyrinate hexaamide => Adenosyl cobinamide phosphate. Adenosyl cobyrinate hexaamide + D-1-Aminopropan-2-ol O-phosphate + ATP <=> Adenosyl cobinamide phosphate + ADP + Orthophosphate (R06529, EC 6.3.1.10). Catalysed by cobalamin biosynthesis protein CobC: cobC; adenosylcobinamide-phosphate synthase: cobD.
(5) Adenosyl cobinamide phosphate => Adenosine-GDP-cobinamide. Adenosyl cobinamide phosphate + GTP <=> Adenosine-GDP-cobinamide + Diphosphate (R05222, EC 2.7.7.62). Catalysed by adenosylcobinamide kinase / adenosylcobinamide-phosphate guanylyltransferase: cobU.
(6) New starting compound: Dimethylbenzimidazole => N1-(5-Phospho-alpha-D-ribosyl)-5,6-dimethylbenzimidazole. Nicotinate D-ribonucleotide + Dimethylbenzimidazole <=> Nicotinate + N1-(5-Phospho-alpha-D-ribosyl)-5,6-dimethylbenzimidazole + H+ (R04148, EC 2.4.2.21). Catalysed by nicotinate-nucleotide--dimethylbenzimidazole phosphoribosyltransferase: cobT (MAALD49_02280).
(7) N1-(5-Phospho-alpha-D-ribosyl)-5,6-dimethylbenzimidazole => alpha-Ribazole. N1-(5-Phospho-alpha-D-ribosyl)-5,6-dimethylbenzimidazole + H2O <=> alpha-Ribazole + Orthophosphate (R04594, EC 3.1.3.73). Catalysed by alpha-ribazole phosphatase: MAALD49_02270.
(8) Adenosine-GDP-cobinamide + alpha-Ribazole => Cobamide coenzyme. Cobamide coenzyme + GMP <=> Adenosine-GDP-cobinamide + alpha-Ribazole (R05223, EC 2.7.8.26). Catalysed by adenosylcobinamide-GDP ribazoletransferase: cobS (MAALD49_02400).

Reaction sequence 3
(1) Chorismate <=> 4-Hydroxybenzoate. 4-Hydroxybenzoate + Pyruvate <=> Chorismate (R01302, EC 4.1.3.40). Catalysed by chorismate lyase: MAALD49_35770.
(2) 4-Hydroxybenzoate + all-trans-Polyprenyl diphosphate => 4-Hydroxy-3-polyprenylbenzoate. all-trans-Polyprenyl diphosphate + 4-Hydroxybenzoate <=> 4-Hydroxy-3-polyprenylbenzoate + Diphosphate (R05000, EC 2.5.1.39). Catalysed by 4-hydroxybenzoate polyprenyltransferase: ubiA (MAALD49_35780).
(3) 4-Hydroxy-3-polyprenylbenzoate => 2-Polyprenylphenol. 2-Polyprenylphenol + CO2 <=> 4-Hydroxy-3-polyprenylbenzoate (R04985, EC 4.1.1.98). Catalysed by 4-hydroxy-3-polyprenylbenzoate decarboxylase: ubiD (MAALD49_05430); flavin prenyltransferase: ubiX (MAALD49_09490).
(4) 2-Polyprenylphenol => 2-Polyprenyl-6-hydroxyphenol. 2-Polyprenylphenol + NADPH + H+ + Oxygen <=> 2-Polyprenyl-6-hydroxyphenol + NADP+ + H2O (R08768, EC 1.14.13.240). Catalysed by 2-polyprenylphenol 6-hydroxylase: MAALD49_33910.
(5) 2-Polyprenyl-6-hydroxyphenol => 2-Polyprenyl-6-methoxyphenol. 2-Polyprenyl-6-hydroxyphenol + S-Adenosyl-L-methionine <=> 2-Polyprenyl-6-methoxyphenol + S-Adenosyl-L-homocysteine (R08769, EC 2.1.1.222). Catalysed by 2-polyprenyl-6-hydroxyphenyl methylase / 3-demethylubiquinone-9 3-methyltransferase: ubiG (MAALD49_24480).
(6) 2-Polyprenyl-6-methoxyphenol => 2-Methoxy-6-all-trans-polyprenyl-1,4-benzoquinol. 2-Polyprenyl-6-methoxyphenol + Oxygen <=> 2-Methoxy-6-all-trans-polyprenyl-1,4-benzoquinol + H2O (R12658, EC 1.14.13.-). Catalysed by 2-octaprenyl-6-methoxyphenol hydroxylase: MAALD49_33920.
(7) 2-Methoxy-6-all-trans-polyprenyl-1,4-benzoquinol => 5-Methoxy-2-methyl-3-(all-trans-polyprenyl)benzene-1,4-diol. S-Adenosyl-L-methionine + 2-Methoxy-6-all-trans-polyprenyl-1,4-benzoquinol <=> S-Adenosyl-L-homocysteine + 5-Methoxy-2-methyl-3-(all-trans-polyprenyl)benzene-1,4-diol (R09737, EC 2.1.1.201). Catalysed by demethylmenaquinone methyltransferase / 2-methoxy-6-polyprenyl-1,4-benzoquinol methylase: ubiE (MAALD49_33820).
(8) 5-Methoxy-2-methyl-3-(all-trans-polyprenyl)benzene-1,4-diol => 3-Demethylubiquinol. 5-Methoxy-2-methyl-3-(all-trans-polyprenyl)benzene-1,4-diol + Reduced acceptor + Oxygen <=> 3-Demethylubiquinol + Acceptor + H2O (R12067, EC 1.14.99.60). Catalysed by 3-demethoxyubiquinol 3-hydroxylase: MAALD49_36050.
(9) 3-Demethylubiquinol => Ubiquinol. S-Adenosyl-L-methionine + 3-Demethylubiquinol <=> S-Adenosyl-L-homocysteine + Ubiquinol (R12657, EC 2.1.1.64). Catalysed by 2-polyprenyl-6-hydroxyphenyl methylase / 3-demethylubiquinone-9 3-methyltransferase: ubiG.

Reaction sequence 4
(1) L-Glutamyl-tRNA(Glu) => (S)-4-Amino-5-oxopentanoate. Reaction R04109 (hemA), as in step 2 of reaction sequence 1.
(2) (S)-4-Amino-5-oxopentanoate => 5-Aminolevulinate. Reaction R02272 (hemL), as in step 3 of reaction sequence 1.
(3) 5-Aminolevulinate => Porphobilinogen. Reaction R00036 (hemB), as in step 4 of reaction sequence 1.
(4) Porphobilinogen => Hydroxymethylbilane. Reaction R00084 (hemC), as in step 5 of reaction sequence 1.
(5) Hydroxymethylbilane => Uroporphyrinogen III. Reaction R03165 (hemD), as in step 6 of reaction sequence 1.
(6) Uroporphyrinogen III => Precorrin 2. 2 S-Adenosyl-L-methionine + Uroporphyrinogen III <=> 2 S-Adenosyl-L-homocysteine + Precorrin 2 (R03194, EC 2.1.1.107). Catalysed by uroporphyrin-III C-methyltransferase / precorrin-2 dehydrogenase / sirohydrochlorin ferrochelatase: MAALD49_31800; uroporphyrin-III C-methyltransferase: MAALD49_19170; uroporphyrin-III C-methyltransferase: MAALD49_05460.
(7) Precorrin 2 => Sirohydrochlorin. Precorrin 2 + NAD+ <=> Sirohydrochlorin + NADH + H+ (R03947, EC 1.3.1.76). Catalysed by uroporphyrin-III C-methyltransferase / precorrin-2 dehydrogenase / sirohydrochlorin ferrochelatase: MAALD49_31800.
(8) Sirohydrochlorin => Siroheme. Siroheme + 2 H+ <=> Fe2+ + Sirohydrochlorin (R02864, EC 4.99.1.4). Catalysed by uroporphyrin-III C-methyltransferase / precorrin-2 dehydrogenase / sirohydrochlorin ferrochelatase: MAALD49_31800.

Reaction sequence 5
(1) Chorismate <=> 4-Hydroxybenzoate. Reaction R01302 (MAALD49_35770), as in step 1 of reaction sequence 3.
(2) 4-Hydroxybenzoate + all-trans-Polyprenyl diphosphate => 4-Hydroxy-3-polyprenylbenzoate. Reaction R05000 (ubiA), as in step 2 of reaction sequence 3.
(3) 4-Hydroxy-3-polyprenylbenzoate => 2-Polyprenylphenol. Reaction R04985 (ubiD, ubiX), as in step 3 of reaction sequence 3.
(4) 2-Polyprenylphenol => 2-Polyprenyl-6-hydroxyphenol. 2-Polyprenylphenol + Prephenate + Acceptor <=> 2-Polyprenyl-6-hydroxyphenol + Phenylpyruvate + CO2 + Reduced acceptor (R13439, EC 1.97.1.15). Catalysed by 2-(all-trans-polyprenyl)phenol 6-hydroxylase (prephenate) UbiU: MAALD49_31120; 2-(all-trans-polyprenyl)phenol 6-hydroxylase (prephenate) UbiV: yhbV (MAALD49_31110).
(5) 2-Polyprenyl-6-hydroxyphenol => 2-Polyprenyl-6-methoxyphenol. Reaction R08769 (ubiG), as in step 5 of reaction sequence 3.
(6) 2-Polyprenyl-6-methoxyphenol => 2-Methoxy-6-all-trans-polyprenyl-1,4-benzoquinol. 2-Polyprenyl-6-methoxyphenol + Prephenate + Acceptor <=> 2-Methoxy-6-all-trans-polyprenyl-1,4-benzoquinol + Phenylpyruvate + CO2 + Reduced acceptor (R13440, EC 1.97.1.15). Catalysed by 2-(all-trans-polyprenyl)phenol 6-hydroxylase (prephenate) UbiU: MAALD49_31120; 2-(all-trans-polyprenyl)phenol 6-hydroxylase (prephenate) UbiV: yhbV.
(7) 2-Methoxy-6-all-trans-polyprenyl-1,4-benzoquinol => 5-Methoxy-2-methyl-3-(all-trans-polyprenyl)benzene-1,4-diol. Reaction R09737 (ubiE), as in step 7 of reaction sequence 3.
(8) 5-Methoxy-2-methyl-3-(all-trans-polyprenyl)benzene-1,4-diol => 3-Demethylubiquinol. 5-Methoxy-2-methyl-3-(all-trans-polyprenyl)benzene-1,4-diol + Prephenate + Acceptor <=> 3-Demethylubiquinol + Phenylpyruvate + CO2 + Reduced acceptor (R13441, EC 1.97.1.15). Catalysed by 2-(all-trans-polyprenyl)phenol 6-hydroxylase (prephenate) UbiU: MAALD49_31120; 2-(all-trans-polyprenyl)phenol 6-hydroxylase (prephenate) UbiV: yhbV.
(9) 3-Demethylubiquinol => Ubiquinol. Reaction R12657 (ubiG), as in step 9 of reaction sequence 3.

Reaction sequence 6 (genes listed for only part of it)
(1) GTP => Formamidopyrimidine nucleoside triphosphate. GTP + H2O <=> Formamidopyrimidine nucleoside triphosphate (R00428, EC 3.5.4.16). Catalysed by GTP cyclohydrolase IA: folE1 (MAALD49_37610); GTP cyclohydrolase IB: folE2 (MAALD49_29320).
(2) Formamidopyrimidine nucleoside triphosphate => 2,5-Diaminopyrimidine nucleoside triphosphate. Formamidopyrimidine nucleoside triphosphate + H2O <=> 2,5-Diaminopyrimidine nucleoside triphosphate + Formate (R05046, EC 3.5.4.16). Catalysed by GTP cyclohydrolase IA: folE1; GTP cyclohydrolase IB: folE2.
(3) 2,5-Diaminopyrimidine nucleoside triphosphate <=> 2,5-Diamino-6-(5'-triphosphoryl-3',4'-trihydroxy-2'-oxopentyl)-amino-4-oxopyrimidine (R05048, EC 3.5.4.16). Catalysed by GTP cyclohydrolase IA: folE1; GTP cyclohydrolase IB: folE2.
(4) 2,5-Diamino-6-(5'-triphosphoryl-3',4'-trihydroxy-2'-oxopentyl)-amino-4-oxopyrimidine => 7,8-Dihydroneopterin 3'-triphosphate. 7,8-Dihydroneopterin 3'-triphosphate + H2O <=> 2,5-Diamino-6-(5'-triphosphoryl-3',4'-trihydroxy-2'-oxopentyl)-amino-4-oxopyrimidine (R04639, EC 3.5.4.16). Catalysed by GTP cyclohydrolase IA: folE1; GTP cyclohydrolase IB: folE2.
(5) 7,8-Dihydroneopterin 3'-triphosphate => Dihydroneopterin phosphate. Reaction R04638. No gene is listed for this step.
(6) Dihydroneopterin phosphate => 7,8-Dihydroneopterin. Reaction R04621. No gene is listed for this step.
  Alternative to steps 5-6: 7,8-Dihydroneopterin 3'-triphosphate => 7,8-Dihydroneopterin. 7,8-Dihydroneopterin 3'-triphosphate + 3 H2O <=> 7,8-Dihydroneopterin + 3 Orthophosphate (R04620, EC 3.1.3.1). Catalysed by alkaline phosphatase D: phoD (MAALD49_26010), phoD (MAALD49_35920).
(7) 7,8-Dihydroneopterin => 6-(Hydroxymethyl)-7,8-dihydropterin. 7,8-Dihydroneopterin <=> Glycolaldehyde + 6-(Hydroxymethyl)-7,8-dihydropterin (R03504, EC 4.1.2.25). Catalysed by 7,8-dihydroneopterin aldolase/epimerase/oxygenase: MAALD49_06410.
(8) 6-(Hydroxymethyl)-7,8-dihydropterin => 6-Hydroxymethyl-7,8-dihydropterin diphosphate. ATP + 6-(Hydroxymethyl)-7,8-dihydropterin <=> AMP + 6-Hydroxymethyl-7,8-dihydropterin diphosphate (R03503, EC 2.7.6.3). Catalysed by 2-amino-4-hydroxy-6-hydroxymethyldihydropteridine diphosphokinase: MAALD49_06420, folK (MAALD49_06460).
(9) From the product of step 7: 6-(Hydroxymethyl)-7,8-dihydropterin => Dihydropteroate. 6-(Hydroxymethyl)-7,8-dihydropterin + 4-Aminobenzoate <=> Dihydropteroate + H2O (R03066, EC 2.5.1.15). Catalysed by dihydropteroate synthase: MAALD49_33110.
(10) From the product of step 8: 6-Hydroxymethyl-7,8-dihydropterin diphosphate => Dihydropteroate. 6-Hydroxymethyl-7,8-dihydropterin diphosphate + 4-Aminobenzoate <=> Diphosphate + Dihydropteroate (R03067, EC 2.5.1.15). Catalysed by dihydropteroate synthase: MAALD49_33110.
(11) Dihydropteroate => Dihydrofolate. ATP + Dihydropteroate + L-Glutamate <=> ADP + Orthophosphate + Dihydrofolate (R02237, EC 6.3.2.12, 6.3.2.17). Catalysed by dihydrofolate synthase / folylpolyglutamate synthase: folC (MAALD49_19080).
(12) Dihydrofolate <=> Tetrahydrofolate. Tetrahydrofolate + NAD+ <=> Dihydrofolate + NADH + H+ (R00936, EC 1.5.1.3). Catalysed by dihydrofolate reductase: MAALD49_09170. Alternatively: Tetrahydrofolate + NADP+ <=> Dihydrofolate + NADPH + H+ (R00939, EC 1.5.1.3). Catalysed by dihydrofolate reductase: MAALD49_09170.

Reaction sequence 7
(1) D-Erythrose 4-phosphate <=> 4-Phospho-D-erythronate. D-Erythrose 4-phosphate + NAD+ + H2O <=> 4-Phospho-D-erythronate + NADH + H+ (R01825, EC 1.2.1.72). Catalysed by D-erythrose 4-phosphate dehydrogenase: epd (MAALD49_30300).
(2) 4-Phospho-D-erythronate <=> 2-Oxo-3-hydroxy-4-phosphobutanoate. 4-Phospho-D-erythronate + NAD+ <=> 2-Oxo-3-hydroxy-4-phosphobutanoate + NADH + H+ (R04210, EC 1.1.1.290). Catalysed by erythronate-4-phosphate dehydrogenase: pdxB (MAALD49_17080).
(3) 2-Oxo-3-hydroxy-4-phosphobutanoate <=> O-Phospho-4-hydroxy-L-threonine. O-Phospho-4-hydroxy-L-threonine + 2-Oxoglutarate <=> 2-Oxo-3-hydroxy-4-phosphobutanoate + L-Glutamate (R05085, EC 2.6.1.52). Catalysed by phosphoserine aminotransferase: serC (MAALD49_23150).
(4) O-Phospho-4-hydroxy-L-threonine => 2-Amino-3-oxo-4-phosphonooxybutyrate. O-Phospho-4-hydroxy-L-threonine + NAD+ <=> 2-Amino-3-oxo-4-phosphonooxybutyrate + NADH + H+ (R05681, EC 1.1.1.262). Catalysed by 4-hydroxythreonine-4-phosphate dehydrogenase: pdxA (MAALD49_34900).
(5) 2-Amino-3-oxo-4-phosphonooxybutyrate => 3-Amino-2-oxopropyl phosphate. 2-Amino-3-oxo-4-phosphonooxybutyrate <=> 3-Amino-2-oxopropyl phosphate + CO2 (R07406, EC 1.1.1.262). Catalysed by 4-hydroxythreonine-4-phosphate dehydrogenase: pdxA.
(6) 3-Amino-2-oxopropyl phosphate => Pyridoxine phosphate. 3-Amino-2-oxopropyl phosphate + 1-Deoxy-D-xylulose 5-phosphate <=> Pyridoxine phosphate + Orthophosphate + 2 H2O (R05838, EC 2.6.99.2). Catalysed by pyridoxine 5-phosphate synthase: pdxJ (MAALD49_10670).
(7) Pyridoxine phosphate => Pyridoxal phosphate. Pyridoxine phosphate + Oxygen <=> Hydrogen peroxide + Pyridoxal phosphate (R00278, EC 1.4.3.5). Catalysed by pyridoxamine 5'-phosphate oxidase: pdxH (MAALD49_01520).

Reaction sequence 8
(1) UMP <=> UDP. ATP + UMP <=> ADP + UDP (R00158, EC 2.7.4.22). Catalysed by uridylate kinase: pyrH (MAALD49_24960).
(2) UDP <=> UTP. ATP + UDP <=> ADP + UTP (R00156, EC 2.7.4.6). Catalysed by nucleoside-diphosphate kinase: ndk (MAALD49_22130).
(3) UTP => CTP. ATP + UTP + Ammonia <=> ADP + Orthophosphate + CTP (R00571, EC 6.3.4.2). Catalysed by CTP synthase: pyrG (MAALD49_24050). Alternatively: ATP + UTP + L-Glutamine + H2O <=> ADP + Orthophosphate + CTP + L-Glutamate (R00573, EC 6.3.4.2). Catalysed by CTP synthase: pyrG.
(4) CTP <=> CDP. ATP + CDP <=> ADP + CTP (R00570, EC 2.7.4.6). Catalysed by nucleoside-diphosphate kinase: ndk.

Reaction sequence 9
(1) L-Aspartate => Iminoaspartate. L-Aspartate + Oxygen <=> Iminoaspartate + Hydrogen peroxide (R00481, EC 1.4.3.16). Catalysed by L-aspartate oxidase: nadB (MAALD49_10540).
(2) Iminoaspartate => Quinolinate. Quinolinate + 2 H2O + Orthophosphate <=> Iminoaspartate + Glycerone phosphate (R04292, EC 2.5.1.72). Catalysed by quinolinate synthase: nadA (MAALD49_17750).
(3) Quinolinate => Nicotinate D-ribonucleotide. Nicotinate D-ribonucleotide + Diphosphate + CO2 <=> Quinolinate + 5-Phospho-alpha-D-ribose 1-diphosphate (R03348, EC 2.4.2.19). Catalysed by nicotinate-nucleotide pyrophosphorylase (carboxylating): nadC (MAALD49_23720).
(4) Nicotinate D-ribonucleotide => Deamino-NAD+. ATP + Nicotinate D-ribonucleotide <=> Diphosphate + Deamino-NAD+ (R03005, EC 2.7.7.18). Catalysed by nicotinate-nucleotide adenylyltransferase: nadD (MAALD49_09320).
(5) Deamino-NAD+ => NAD+. ATP + Deamino-NAD+ + L-Glutamine + H2O <=> AMP + Diphosphate + NAD+ + L-Glutamate (R00257, EC 6.3.5.1). Catalysed by NAD+ synthase (glutamine-hydrolysing): nadE (MAALD49_08590).

Reaction sequence 10
(1) Pantothenate => D-4'-Phosphopantothenate. ATP + Pantothenate <=> ADP + D-4'-Phosphopantothenate (R03018, EC 2.7.1.33). Catalysed by type III pantothenate kinase: coaX (MAALD49_06810).
(2) D-4'-Phosphopantothenate => (R)-4'-Phosphopantothenoyl-L-cysteine. CTP + D-4'-Phosphopantothenate + L-Cysteine <=> CMP + Diphosphate + (R)-4'-Phosphopantothenoyl-L-cysteine (R04231, EC 6.3.2.5). Catalysed by phosphopantothenoylcysteine decarboxylase / phosphopantothenate---cysteine ligase: coaBC (MAALD49_35450).
(3) (R)-4'-Phosphopantothenoyl-L-cysteine => Pantetheine 4'-phosphate. (R)-4'-Phosphopantothenoyl-L-cysteine <=> Pantetheine 4'-phosphate + CO2 (R03269, EC 4.1.1.36). Catalysed by phosphopantothenoylcysteine decarboxylase / phosphopantothenate---cysteine ligase: coaBC.
(4) Pantetheine 4'-phosphate => Dephospho-CoA. ATP + Pantetheine 4'-phosphate <=> Diphosphate + Dephospho-CoA (R03035, EC 2.7.7.3). Catalysed by pantetheine-phosphate adenylyltransferase: coaD (MAALD49_35570).
(5) Dephospho-CoA => CoA. ATP + Dephospho-CoA <=> ADP + CoA (R00130, EC 2.7.1.24). Catalysed by dephospho-CoA kinase: coaE (MAALD49_26610).

Reaction sequence 11
(1) Pimeloyl-[acyl-carrier protein] => 8-Amino-7-oxononanoate. Pimeloyl-[acyl-carrier protein] + L-Alanine <=> 8-Amino-7-oxononanoate + Acyl-carrier protein + CO2 (R10124, EC 2.3.1.47). Catalysed by 8-amino-7-oxononanoate synthase: bioF (MAALD49_27320).
(2) New starting compound: Pimeloyl-CoA => 8-Amino-7-oxononanoate. Pimeloyl-CoA + L-Alanine <=> 8-Amino-7-oxononanoate + CoA + CO2 (R03210, EC 2.3.1.47). Catalysed by 8-amino-7-oxononanoate synthase: bioF.
(3) 8-Amino-7-oxononanoate => 7,8-Diaminononanoate. S-Adenosyl-L-methionine + 8-Amino-7-oxononanoate <=> S-Adenosyl-4-methylthio-2-oxobutanoate + 7,8-Diaminononanoate (R03231, EC 2.6.1.62). Catalysed by adenosylmethionine---8-amino-7-oxononanoate aminotransferase: bioA (MAALD49_30430).
(4) 7,8-Diaminononanoate => Dethiobiotin. ATP + 7,8-Diaminononanoate + CO2 <=> ADP + Orthophosphate + Dethiobiotin (R03182, EC 6.3.3.3). Catalysed by dethiobiotin synthetase: bioD (MAALD49_27300).
(5) Dethiobiotin => Biotin. Dethiobiotin + Sulfur donor + 2 S-Adenosyl-L-methionine + 2 e- + 2 H+ <=> Biotin + 2 L-Methionine + 2 5'-Deoxyadenosine (R01078, EC 2.8.1.6). Catalysed by biotin synthase: bioB (MAALD49_27330).

Reaction sequence 12
(1) GTP => (8S)-3',8-Cyclo-7,8-dihydroguanosine 5'-triphosphate. GTP + S-Adenosyl-L-methionine + Reduced acceptor <=> (8S)-3',8-Cyclo-7,8-dihydroguanosine 5'-triphosphate + 5'-Deoxyadenosine + L-Methionine + Acceptor (R09394, EC 4.1.99.22). Catalysed by GTP 3',8-cyclase: moaA (MAALD49_30710).
(2) (8S)-3',8-Cyclo-7,8-dihydroguanosine 5'-triphosphate => Precursor Z. (8S)-3',8-Cyclo-7,8-dihydroguanosine 5'-triphosphate + H2O <=> Precursor Z + Diphosphate (R11372, EC 4.6.1.17). Catalysed by cyclic pyranopterin monophosphate synthase: moaC (MAALD49_09080).
(3) Precursor Z => Molybdopterin. Precursor Z + 2 Thiocarboxy-[sulfur-carrier protein] <=> Molybdopterin + 2 Sulfur-carrier protein (R09395, EC 2.8.1.12). Catalysed by molybdopterin synthase catalytic subunit: moaE (MAALD49_05380).
(4) Molybdopterin => Adenylated molybdopterin. ATP + Molybdopterin <=> Diphosphate + Adenylated molybdopterin (R09726, EC 2.7.7.75). Catalysed by molybdopterin adenylyltransferase: MAALD49_05410.
(5) Adenylated molybdopterin => Molybdoenzyme molybdenum cofactor. Adenylated molybdopterin + Molybdate <=> Molybdoenzyme molybdenum cofactor + AMP + H2O (R09735, EC 2.10.1.1). Catalysed by molybdopterin molybdotransferase: MAALD49_04230, MAALD49_05400.

Reaction sequence 13
(1) IMP => N6-(1,2-Dicarboxyethyl)-AMP. GTP + IMP + L-Aspartate <=> GDP + Orthophosphate + N6-(1,2-Dicarboxyethyl)-AMP (R01135, EC 6.3.4.4). Catalysed by adenylosuccinate synthase: purA (MAALD49_27410).
(2) N6-(1,2-Dicarboxyethyl)-AMP => AMP. N6-(1,2-Dicarboxyethyl)-AMP <=> Fumarate + AMP (R01083, EC 4.3.2.2). Catalysed by adenylosuccinate lyase: MAALD49_17200.
(3) AMP => ADP. ATP + AMP <=> 2 ADP (R00127, EC 2.7.4.3). Catalysed by adenylate kinase: adk (MAALD49_10770).
(4) ADP => ATP. ATP + NDP <=> ADP + Nucleoside triphosphate (R00331, EC 2.7.4.6). Catalysed by nucleoside-diphosphate kinase: ndk.

Name of this pathway: Biosynthesis of cofactors - Marinobacter shengliensis
KEGG pathway mshe01240
Class: Pathway map
